AGORA2 Bifidobacterium breve DPC 6330: Tryptophan metabolism
Organism: Bifidobacterium breve DPC 6330
13 reactions and 15 genes.

1. 5-Hydroxy-L-Tryptophan Decarboxy-Lyase, EC 4.1.1.28
   5-hydroxy-L-tryptophan + H+ -> CO2 + Serotonin  (cytosol)
   Genes: WP_003833149.1 or ISE_RS0104065

2. 5-Hydroxykynurenamine Decarboxy-Lyase, EC 4.1.1.28
   5-hydroxykynurenine + H+ -> 5-Hydroxykynurenamine + CO2  (cytosol)
   Genes: ISE_RS0104065 or WP_003833149.1

3. anthranilate synthase, EC 4.1.3.27
   chorismate + L-glutamine -> anthranilate + L-glutamate + H+ + Pyruvate  (cytosol)
   Genes: 1074482.3.611_1.peg or 1074482.3.816_2.peg

4. anthranilate phosphoribosyltransferase, EC 2.4.2.18
   anthranilate + 5-Phospho-alpha-D-ribose 1-diphosphate -> Diphosphate + N-(5-Phospho-D-ribosyl)anthranilate  (cytosol)
   Genes: 1074482.3.485_5.peg

5. phosphoribosylanthranilate isomerase, EC 5.3.1.24
   N-(5-Phospho-D-ribosyl)anthranilate <-> 1-(2-Carboxyphenylamino)-1-deoxy-D-ribulose 5-phosphate  (cytosol)
   Genes: 1074482.3.1953_6.peg or 1074482.3.314_7.peg

6. indole-3-glycerol-phosphate synthase, EC 4.1.1.48
   1-(2-Carboxyphenylamino)-1-deoxy-D-ribulose 5-phosphate + H+ -> C-(3-Indolyl)-glycerol 3-phosphate + CO2 + H2O  (cytosol)
   Genes: 1074482.3.1734_9_11.peg

7. tryptophan synthase (indoleglycerol phosphate), EC 4.2.1.20
   C-(3-Indolyl)-glycerol 3-phosphate + L-serine -> Glyceraldehyde 3-phosphate + H2O + L-tryptophan  (cytosol)
   Genes: 1074482.3.1734_9_11.peg or 1074482.3.1735_10.peg

8. (1S,2R)-1-C-(indol-3-yl)glycerol 3-phosphate, EC 4.2.1.20
   C-(3-Indolyl)-glycerol 3-phosphate <-> Glyceraldehyde 3-phosphate + Indole  (cytosol)
   Genes: ISE_RS0108935 and ISE_RS0108940

9. tryptophan synthase (indole), EC 4.2.1.122, 4.2.1.20
   Indole + L-serine -> H2O + L-tryptophan  (cytosol)
   Genes: ISE_RS0108935 and ISE_RS0108940

10. L-Tryptophan Decarboxy-Lyase, EC 4.1.1.28
   H+ + L-tryptophan -> CO2 + Tryptamine  (cytosol)
   Genes: ISE_RS0104065 or WP_003833149.1

11. anthranilate synthase 2, EC 4.1.3.27
   chorismate + Ammonium -> anthranilate + H2O + H+ + Pyruvate  (cytosol)
   Genes: ISE_RS0104150 and ISE_RS0103135

12. 5-(2-Formylethyl)-4,6-dihydroxypicolinate: NADP+ Oxidoreductase
   5-(beta-Formylethyl)-4,6-dihydroxypicolinate + H2O + NADP+ <-> 5-(beta-Carboxyethyl)-4,6-dihydroxypicolinate + 2 H+ + NADPH  (cytosol)
   Genes: WP_014483315.1 or ISE_RS0104580

13. 5-(2-Formylethyl)-4,6-dihydroxypicolinate: NAD+ Oxidoreductase
   5-(beta-Formylethyl)-4,6-dihydroxypicolinate + H2O + NAD+ <-> 5-(beta-Carboxyethyl)-4,6-dihydroxypicolinate + 2 H+ + NADH  (cytosol)
   Genes: ISE_RS0104580 or WP_014483315.1